Lipoic acid metabolism in Rickettsia conorii (strain ATCC VR-613 / Malish 7)
Subsystem of Path2Models BMID000000140624, a genome-scale metabolic model of Rickettsia conorii (strain ATCC VR-613 / Malish 7). It holds 4 reactions and 2 genes.
The model assigns no subsystems; reactions are grouped by the KEGG pathway of their KEGG reaction, so a group may be only a fragment of its pathway. Arrows are two-way because the pipeline did not curate directions.

1. protein N6-(octanoyl)lysine:sulfur sulfurtransferase (MNXR60506_i), EC 2.8.1.8
   2 5'-deoxyadenosine + 2 L-methionine zwitterion + a [lipoyl-carrier protein] N6-lipoyl-L-lysine <-> 2 S-adenosyl-L-methionine + Protein N6-(octanoyl)lysine + 2 a sulfur acceptor  (intracellular)
   Genes: lipA [RC1145]

2. octanoyl-[acp]:protein N6-octanoyltransferase (MNXR48828_i), EC 2.3.1.181
   apoprotein + octanoyl-[acyl-carrier protein] <-> Protein N6-(octanoyl)lysine + holo-[acyl-carrier protein]  (intracellular)
   Genes: lipB [RC1357]

3. lipoyl-[acp]:protein N6-lipoyltransferase (MNXR60508_i), EC 2.3.1.181
   holo-[acyl-carrier protein] + a [lipoyl-carrier protein] N6-lipoyl-L-lysine <-> Lipoyl-[acp] + apoprotein  (intracellular)
   Genes: lipB [RC1357]

4. octanoyl-[acp]:sulfur sulfurtransferase (MNXR60507_i), EC 2.8.1.8
   2 5'-deoxyadenosine + 2 L-methionine zwitterion + Lipoyl-[acp] <-> 2 S-adenosyl-L-methionine + 2 a sulfur acceptor + octanoyl-[acyl-carrier protein]  (intracellular)
   Genes: lipA [RC1145]

Genes: lipA, lipB